AGORA2 Enterococcus faecium E1604: genome-scale metabolic model of Enterococcus faecium E1604 (version 2.01)
AGORA2 reconstructs the metabolism of human-associated microbes: drafts from KBase/ModelSEED refined with the DEMETER pipeline (Heinken et al. 2023, PMID 36658342).

The model has 1071 reactions, 950 metabolites and 763 genes. Metabolites by compartment: cytosol 802, extracellular space 148.

Subsystems (reactions, genes):
- Exchange/demand reaction: 161, 114
- Transport, extracellular: 158, 196
- Glycerophospholipid metabolism: 112, 21
- Fatty acid synthesis: 101, 7
- Cell wall biosynthesis: 57, 25
- Nucleotide interconversion: 57, 32
- Glycolysis/gluconeogenesis: 29, 47
- Pentose phosphate pathway: 23, 22
- Pyrimidine synthesis: 22, 15
- Ubiquinone and other terpenoid-quinone biosynthesis: 19, 3
- Pyruvate metabolism: 18, 21
- Peptide metabolism: 18, 3
- Arginine and proline metabolism: 12, 12
- Aminosugar metabolism: 12, 15
- Methionine and cysteine metabolism: 12, 17
- Terpenoid backbone biosynthesis: 12, 4
- Galactose metabolism: 11, 16
- Pentose and glucuronate interconversions: 11, 13
- Purine synthesis: 11, 12
- Phenylalanine metabolism: 11, 12
- Folate metabolism: 11, 12
- Fructose and mannose metabolism: 11, 13
- NAD metabolism: 10, 8
- CoA synthesis: 9, 9
- Starch and sucrose metabolism: 9, 11
- Glycine, serine, alanine, and threonine metabolism: 8, 8
- Lysine metabolism: 7, 6
- Purine catabolism: 7, 6
- Valine, leucine, and isoleucine metabolism: 7, 4
- Pyrimidine catabolism: 7, 7
- Vitamin B12 metabolism: 6, 0
- Alanine and aspartate metabolism: 6, 7
- Reactions with no subsystem: 6, 6
- Plant polysaccharide degradation: 6, 2
- Tyrosine metabolism: 5, 7
- Glutamate metabolism: 5, 5
- Squalene and cholesterol synthesis: 5, 5
- Citric acid cycle: 5, 5
- Thiamine metabolism: 5, 7
- Propanoate metabolism: 4, 5
- Nucleotide salvage pathway: 4, 4
- Glutathione metabolism: 4, 5
- Drug metabolism: 4, 3
- Cholesterol metabolism: 4, 4
- Vitamin B6 metabolism: 4, 5
- Vitamin B2 metabolism: 4, 5
- Bile acid metabolism: 4, 1
- Glyoxylate and dicarboxylate metabolism: 3, 3
- Inositol phosphate metabolism: 3, 1
- ROS detoxification: 3, 3
- Benzoate degradation: 2, 2
- Butanoate metabolism: 2, 1
- Fatty acid oxidation: 2, 4
- Nucleotide sugar metabolism: 2, 2
- Urea cycle: 2, 1
- Others: 2, 5
- Phosphonate and phosphinate metabolism: 1, 1
- Ascorbate and aldarate metabolism: 1, 1
- Biotin metabolism: 1, 3
- Heme synthesis: 1, 1
- Heparan sulfate degradation: 1, 3
- tRNA Charging: 1, 1
- Miscellaneous: 1, 0
- Histidine metabolism: 1, 1
- Selenoamino acid metabolism: 1, 1
- Biosynthesis of siderophore group nonribosomal peptides: 1, 2
- Aminophosphonate metabolism: 1, 1
- Oxidative phosphorylation: 1, 1
- Lipoate metabolism: 1, 1
- Lipopolysaccharide biosynthesis: 1, 1
- Sulfur metabolism: 1, 2
- Unassigned: 1, 2